Valine, leucine, and isoleucine metabolism in Roseobacter litoralis
Subsystem of Roseobacter-litoralis-strain-B14 (27410/27410-2020-group-project-group11_-roseobacter), a genome-scale metabolic model of Roseobacter litoralis. It holds 19 reactions and 24 genes.
The model file names no subsystems; reactions are grouped by the subsystem or pathway that their identifiers have in BiGG, VMH, KEGG or MetaCyc, so a group may be only a fragment of its pathway.

reaction | equation | compartment | EC | gene rule | PMID
3-hydroxyisobutyryl-CoA hydrolase | H2O + (S)-3-Hydroxyisobutyryl-CoA → CoA + H+ + 3-Hydroxy-2-methylpropanoate | cytosol | 3.1.2.4 | - | -
3-hydroxyisobutyrate dehydrogenase | NAD+ + 3-Hydroxy-2-methylpropanoate → H+ + NADH + (S)-Methylmalonate semialdehyde | cytosol | 1.1.1.35 | WP_187429659.1 | -
Acetolactate synthase | H+ + 2 Pyruvate → (S)-2-Acetolactate + CO2 | cytosol | 2.2.1.6 | WP_187429307.1 or WP_187429365.1 or WP_187429680.1 or WP_187431592.1 or (WP_187429680.1 and WP_187431592.1) or (WP_187431592.1 and WP_187431594.1) | -
Ketol-acid reductoisomerase (2,3-dihydroxy-3-methylbutanoate) | (R)-2,3-Dihydroxy-3-methylbutanoate + NADP+ ⇌ (S)-2-Acetolactate + H+ + NADPH | cytosol | 1.1.1.86 | WP_187431166.1 | -
Acyl CoA dehydrogenase  isobutyryl CoA | O2 + 2 Isobutyryl-CoA → 2 H2O + 2 2-Methylprop-2-enoyl-CoA | cytosol | 1.3.99.2 | WP_187429127.1 | -
Dihydroxy-acid dehydratase (2,3-dihydroxy-3-methylbutanoate) | (R)-2,3-Dihydroxy-3-methylbutanoate → 3-Methyl-2-oxobutanoate + H2O | cytosol | 4.2.1.9 | WP_187428066.1 or WP_187428266.1 or WP_187429314.1 | -
2-isopropylmalate synthase | 3-Methyl-2-oxobutanoate + Acetyl-CoA + H2O → 3-Carboxy-3-hydroxy-4-methylpentanoate + CoA + H+ | cytosol | 2.3.3.13 | WP_187428965.1 or WP_187432208.1 | -
2-isopropylmalate hydratase | 2-Isopropylmaleate + H2O ⇌ 3-Carboxy-3-hydroxy-4-methylpentanoate | cytosol | 4.2.1.33 | WP_187428021.1 or (WP_187428020.1 and WP_187428021.1) | -
Valine transaminase | 2-Oxoglutarate + L-Valine ⇌ 3-Methyl-2-oxobutanoate + L-Glutamate | cytosol | 2.6.1.6 | WP_187429137.1 or WP_187429813.1 or WP_187432103.1 | -
Isoleucine transaminase | 2-Oxoglutarate + L-Isoleucine ⇌ (S)-3-Methyl-2-oxopentanoate + L-Glutamate | cytosol | 2.6.1.42 | WP_187429137.1 or WP_187432103.1 | -
Leucine transaminase | 2-Oxoglutarate + L-Leucine ⇌ 4-Methyl-2-oxopentanoate + L-Glutamate | cytosol | 2.6.1.67 | WP_187429813.1 | -
Leucine transaminase (irreversible) | 4-Methyl-2-oxopentanoate + L-Glutamate → 2-Oxoglutarate + L-Leucine | cytosol | 2.6.1.67 | WP_187428058.1 or WP_187429137.1 or WP_187432103.1 | -
3-isopropylmalate dehydrogenase | 3-Carboxy-2-hydroxy-4-methylpentanoate + NAD+ → 3-Carboxy-4-methyl-2-oxopentanoate + H+ + NADH | cytosol | 1.1.1.85 | WP_187428018.1 or WP_187429783.1 | -
2-Oxo-4-methyl-3-carboxypentanoate decarboxylation | 3-Carboxy-4-methyl-2-oxopentanoate + H+ → 4-Methyl-2-oxopentanoate + CO2 | cytosol | 1.1.1.85 | none (spontaneous) | -
3-isopropylmalate dehydratase | 3-Carboxy-2-hydroxy-4-methylpentanoate ⇌ 2-Isopropylmaleate + H2O | cytosol | 4.2.1.33 | WP_187428021.1 or (WP_187428020.1 and WP_187428021.1) | -
L-threonine deaminase | L-Threonine → 2-Oxobutanoate + Ammonium | cytosol | 4.3.1.19 | WP_187428459.1 or WP_187428857.1 or WP_187429432.1 | -
2-aceto-2-hydroxybutanoate synthase | 2-Oxobutanoate + H+ + Pyruvate → (S)-2-Aceto-2-hydroxybutanoate + CO2 | cytosol | 2.2.1.6 | WP_187429307.1 or WP_187429365.1 or WP_187429680.1 or WP_187431592.1 or (WP_187429680.1 and WP_187431592.1) or (WP_187431592.1 and WP_187431594.1) | -
Ketol-acid reductoisomerase (2-Acetolactate) | (S)-2-Aceto-2-hydroxybutanoate + H+ + NADPH ⇌ (R)-2,3-Dihydroxy-3-methylpentanoate + NADP+ | cytosol | 1.1.1.86 | WP_187431166.1 | -
Dihydroxy-acid dehydratase (2,3-dihydroxy-3-methylpentanoate) | (R)-2,3-Dihydroxy-3-methylpentanoate → (S)-3-Methyl-2-oxopentanoate + H2O | cytosol | 4.2.1.9 | WP_187428066.1 or WP_187428266.1 | -

Genes: WP_187429307.1, WP_187429365.1, WP_187429680.1, WP_187431592.1, WP_187431594.1, WP_187429127.1, WP_187428066.1, WP_187428266.1, WP_187429314.1, WP_187429659.1, WP_187429137.1, WP_187432103.1, WP_187428018.1, WP_187429783.1, WP_187428021.1, WP_187428020.1, WP_187428965.1, WP_187432208.1, WP_187431166.1, WP_187429813.1, WP_187428058.1, WP_187428459.1, WP_187428857.1, WP_187429432.1